Exchange and demand reactions in an organism or community that the file does not name
Subsystem of testModel (qurit/PyCNO), a genome-scale metabolic model of an organism or community that the file does not name. It holds 20 reactions.

Boundary reactions, tumor2Intern, leaves the system: Hot; Cold.

Boundary reactions, tumor1Intern, leaves the system: Hot; Cold.

Boundary reactions, kidneyIntern, leaves the system: Hot; Cold.

Boundary reactions, SGIntern, leaves the system: Hot; Cold.

Boundary reactions, tumorRestIntern, leaves the system: Hot; Cold.

Boundary reactions, spleenIntern, leaves the system: Hot; Cold.

Boundary reactions, liverIntern, leaves the system: Hot; Cold.

Boundary reactions, prostateIntern, leaves the system: Hot; Cold.

Boundary reactions, GIIntern, leaves the system: Hot; Cold.

Boundary reactions, kidneyInt, leaves the system: Cold; Hot.